Pathway: Nitrogen cycle - Aquicella lusitana
KEGG pathway alg01310
Organism: Aquicella lusitana (Prokaryotes > Bacteria > other Gammaproteobacteria > Aquicella)
Genes are placed on KEGG's reference pathway by orthology. The organism may not use every step.
Class: Pathway map

Reactions:
* Nitric oxide => Nitrous oxide. 2 Nitric oxide + 2 Ferrocytochrome c + 2 H+ <=> Nitrous oxide + 2 Ferricytochrome c + H2O (R00294, EC 1.7.2.5). Catalysed by nitric oxide reductase subunit B: norB (AQULUS_23710).
